Organism: Saccharomyces cerevisiae S288C
Source: YMDB

Reactions of these enzymes among the pathway's metabolites:
1. PA(10:0/18:1(11Z)) + Hydrogen Ion + Cytidine triphosphate => Pyrophosphate + CDP-DG(10:0/18:1(11Z)); enzyme: Phosphatidate cytidylyltransferase (CDS1), Phosphatidate cytidylyltransferase, mitochondrial (TAM41)
2. CDP-DG(10:0/18:1(11Z)) + Glycerol 3-phosphate => PGP(16:0/16:0) + Hydrogen Ion + Cytidine monophosphate; enzyme: CDP-diacylglycerol--glycerol-3-phosphate 3-phosphatidyltransferase (PGS1)
3. PGP(16:0/16:0) + water => phosphate + PG(16:0/16:0); enzyme: Phosphatidylglycerophosphatase GEP4, mitochondrial (GEP4)
4. PG(16:0/16:0) + CDP-DG(20:1(13Z)/20:1(11Z)) => Cytidine monophosphate + Hydrogen Ion + CL(10:0/18:1(11Z)/20:1(13Z)/20:1(11Z)); enzyme: Cardiolipin synthase (CRD1)
5. CL(10:0/18:1(11Z)/20:1(13Z)/20:1(11Z)) => 1-MLCL(0:0/16:0/16:0/16:0); enzyme: Cld1p (N1P9W4)
6. 2-MLCL(16:0/16:0/16:0/0:0) => CL(10:0/18:1(11Z)/20:1(13Z)/20:1(11Z)); enzyme: Taz1p (N1NWI7)

Proteins:
Probable 1-acyl-sn-glycerol-3-phosphate acyltransferase (SLC1, YDL052C, P33333); Glycerol-3-phosphate O-acyltransferase 1 (GPT1, YBL011W, P32784); Glycerol-3-phosphate O-acyltransferase 2 (GPT2, YKR067W, P36148); Lysophospholipid acyltransferase (ALE1, YOR175C, Q08548); CDP-diacylglycerol--glycerol-3-phosphate 3-phosphatidyltransferase (PGS1, YCL004W, P25578); Phosphatidate cytidylyltransferase (CDS1, YBR029C, P38221); Cardiolipin synthase (CRD1, YDL142C, Q07560); Lipase 5 (TGL5, YOR081C, Q12043); Lipase 4 (TGL4, YKR089C, P36165); Phosphatidylglycerophosphatase GEP4, mitochondrial (GEP4, YHR100C, P38812); Taz1p (N1NWI7); Cld1p (N1P9W4); Mitochondrial distribution and morphology protein 35 (MDM35, YKL053C-A, O60200); Mitochondrial distribution and morphology protein 10 (MDM10, YAL010C, P18409); Maintenance of mitochondrial morphology protein 1 (MMM1, YLL006W, P41800); Mitochondrial distribution and morphology protein 34 (MDM34, YGL219C, P53083); Phosphatidate cytidylyltransferase, mitochondrial (TAM41, YGR046W, P53230); Protein UPS1, mitochondrial (UPS1, YLR193C, Q05776); Lysophosphatidic acid:oleoyl-CoA acyltransferase 1 (LOA1, YPR139C, Q06508); Mitochondrial distribution and morphology protein 12 (MDM12, YOL009C, Q92328)

Metabolites:
Coenzyme A; Glycerol 3-phosphate; Pyrophosphate; LPA(16:0/0:0); Cytidine triphosphate; Palmityl-CoA; Dihydroxyacetone phosphate; Cytidine monophosphate; NADPH; NADP; hexadec-2-enoyl-CoA; palmitoyl-CoA; hydron; water; phosphate; PA(16:0/16:1(9Z)); CL(10:0/18:1(11Z)/20:1(13Z)/20:1(11Z)); 1-MLCL(0:0/16:0/16:0/16:0); 2-MLCL(16:0/16:0/16:0/0:0); CDP-DG(10:0/18:1(11Z)); CDP-DG(20:1(13Z)/20:1(11Z)); PA(10:0/18:1(11Z)); PGP(16:0/16:0); PG(16:0/16:0); Glycerone phosphate

Pathway: Cardiolipin Biosynthesis CL(10:0/18:1(11Z)/20:1(13Z)/20:1(11Z)) (PW005735)